Path2Models BMID000000142845: Aflatoxin biosynthesis
Organism: Marinobacter adhaerens (strain HP15)
1 reaction and 4 genes.
The model assigns no subsystems; reactions are grouped by the KEGG pathway of their KEGG reaction, so a group may be only a fragment of its pathway. Arrows are two-way because the pipeline did not curate directions.

- H(+) + malonyl-CoA(5-) + ADP + phosphate <-> acetyl-CoA(4-) + ATP + bicarbonate in the intracellular. Acetyl-CoA:carbon-dioxide ligase (ADP-forming) (EC 6.4.1.2), encoded by HP15_1270 or HP15_1825 or HP15_3221 or HP15_3222. KEGG R00742.

Genes: HP15_1270, HP15_1825, HP15_3221, HP15_3222